GCA_000297775.1 (dienerlab/2026_strain_course): TCA cycle VIII (Chlamydia)
Organism: an organism or community that the file does not name
17 reactions and 6 genes.

reaction | equation | compartment | EC | gene rule | PMID
(S)-malate:NAD+ oxidoreductase | NAD + L-Malate ⇌ H+ + NADH + Oxaloacetate | cytosol | 1.1.1.37 | JH815515_1_273 | -
L-Aspartate:2-oxoglutarate aminotransferase | 2-Oxoglutarate + L-Aspartate ⇌ Oxaloacetate + L-Glutamate | cytosol | 2.6.1.1, 2.6.1.57, 2.6.1.27 | JH815513_1_412 | -
L-Phenylalanine:2-oxoglutarate aminotransferase | 2-Oxoglutarate + L-Phenylalanine ⇌ L-Glutamate + Phenylpyruvate | cytosol | 2.6.1.1, 2.6.1.57, 2.6.1.27 | JH815513_1_412 | -
L-Tyrosine:2-oxoglutarate aminotransferase | 2-Oxoglutarate + L-Tyrosine ⇌ L-Glutamate + p-hydroxyphenylpyruvate | cytosol | 2.6.1.1, 2.6.1.57, 2.6.1.27 | JH815513_1_412 | -
L-Cysteine:2-oxoglutarate aminotransferase | 2-Oxoglutarate + L-Cysteine ⇌ L-Glutamate + Mercaptopyruvate | cytosol | 2.6.1.1, 2.6.1.57, 2.6.1.27 | JH815513_1_412 | -
L-Cysteate:2-oxoglutarate aminotransferase | 2-Oxoglutarate + L-Cysteate ⇌ L-Glutamate + 3-Sulfopyruvate | cytosol | 2.6.1.1, 2.6.1.57, 2.6.1.27 | JH815513_1_412 | -
3-Sulfino-L-alanine:2-oxoglutarate aminotransferase | 2-Oxoglutarate + 3-Sulfinoalanine ⇌ L-Glutamate + 3-Sulfinopyruvate | cytosol | 2.6.1.1, 2.6.1.57, 2.6.1.27 | JH815513_1_412 | -
L-erythro-4-Hydroxyglutamate:2-oxoglutarate aminotransferase | 2-Oxoglutarate + (2S,4R)-2-amino-4-hydroxypentanedioate ⇌ L-Glutamate + (2R)-2-hydroxy-4-oxopentanedioate | cytosol | 2.6.1.1, 2.6.1.57, 2.6.1.27 | JH815513_1_412 | -
(S)-malate hydro-lyase (fumarate-forming) | L-Malate ⇌ H2O + Fumarate | cytosol | 4.2.1.2 | JH815513_1_303 or JH815514_1_7 | -
fumarate reductase | Fumarate + Menaquinol 8 → Succinate + Menaquinone 8 | cytosol | 1.3.5.1 | JH815513_1_304 or JH815513_1_305 | -
fumarate reductase complex (i.e. FRD, involved in anaerobic respiration, repressed in aerobic respiration) | Succinate + Ubiquinone-8 → Fumarate + Ubiquinol-8 | cytosol | 1.3.5.1 | JH815513_1_304 or JH815513_1_305 | -
fumarate reductase | Fumarate + 2-Demethylmenaquinol 8 → Succinate + 2-Demethylmenaquinone 8 | cytosol | 1.3.5.1 | JH815513_1_304 or JH815513_1_305 | -
Succinic dehydrogenase | Succinate + Ubiquinone-6 → Fumarate + Ubiquinol-6 | cytosol | 1.3.5.1 | JH815513_1_304 or JH815513_1_305 | -
fumarate reductase | Fumarate + Menaquinol6 → Succinate + Menaquinone6 | cytosol | 1.3.5.1 | JH815513_1_304 or JH815513_1_305 | -
succinate dehydrogenase (menaquinol 7:0 proton) | Fumarate [cytosol] + mql7 [extracellular space] ⇌ Succinate [cytosol] + Menaquinone 7 [extracellular space] | several | 1.3.5.1 | JH815513_1_304 or JH815513_1_305 | -
succinate dehydrogenase (methylmenaquinol 7: 0proton) | Fumarate [cytosol] + methymenaquinol 7 [extracellular space] → Succinate [cytosol] + methylmenaquinone 7 [extracellular space] | several | 1.3.5.1 | JH815513_1_304 or JH815513_1_305 | -
3-(3,5-Diiodo-4-hydroxyphenyl)lactate:NAD+ oxidoreductase | NAD + 3-(3,5-Diiodo-4-hydroxyphenyl)lactate ⇌ H+ + NADH + 3,5-Diiodo-4-hydroxyphenylpyruvate | cytosol | 1.1.1.37 | JH815515_1_273 | -